One subsystem of Roseibacterium-elongatum (paromita98/RECONSTRUCTION-OF-GENOME-SCALE-METABOLIC-MODEL), a genome-scale metabolic model of Roseicyclus elongatus: 8 reactions and 4 genes.

1. N6-(1,2-dicarboxyethyl)AMP AMP-lyase (fumarate-forming), EC 4.3.2.2
   Adenylosuccinate ⇌ AMP + Fumarate  (cytosol)
   Genes: NZ_CP004372_1_3155580_3156869

2. 1-(5'-Phosphoribosyl)-5-amino-4-(N-succinocarboxamide)-imidazole AMP-lyase, EC 4.3.2.2
   SAICAR ⇌ H+ + Fumarate + AICAR  (cytosol)
   Genes: NZ_CP004372_1_3155580_3156869

3. IMP 1,2-hydrolase (decyclizing), EC 3.5.4.10
   H2O + IMP ⇌ FAICAR  (cytosol)
   Genes: NZ_CP004372_1_796023_797597

4. 5-amino-1-(5-phospho-D-ribosyl)imidazole:carbon-dioxide ligase (ADP-forming), EC 6.3.4.18
   ATP + H2CO3 + AIR → Phosphate + H+ + ADP + 5-phosphoribosyl-5-carboxyaminoimidazole  (cytosol)
   Genes: NZ_CP004372_1_1894464_1893451

5. 5-carboxyamino-1-(5-phospho-D-ribosyl)imidazole carboxymutase, EC 5.4.99.18
   5-phosphoribosyl-5-carboxyaminoimidazole ⇌ 5'-Phosphoribosyl-4-carboxy-5-aminoimidazole  (cytosol)

6. 1-(5-Phosphoribosyl)-5-amino-4-carboxyimidazole:L-aspartate ligase (ADP-forming), EC 6.3.2.6
   ATP + L-Aspartate + 5'-Phosphoribosyl-4-carboxy-5-aminoimidazole → Phosphate + H+ + ADP + SAICAR  (cytosol)
   Genes: NZ_CP004372_1_2467391_2468113

7. NCAIR synthetase and NCAIR mutase, EC 6.3.4.18
   ATP + H2CO3 + AIR → Phosphate + H+ + ADP + 5'-Phosphoribosyl-4-carboxy-5-aminoimidazole  (cytosol)
   Genes: NZ_CP004372_1_1894464_1893451

8. phosphoribosylaminoimidazole carboxylase (ATP-dependent), EC 6.3.4.18
   H2O + CO2 + ATP + AIR → Phosphate + 2 H+ + ADP + 5'-Phosphoribosyl-4-carboxy-5-aminoimidazole  (cytosol)
   Genes: NZ_CP004372_1_1894464_1893451

Genes: NZ_CP004372_1_3155580_3156869, NZ_CP004372_1_796023_797597, NZ_CP004372_1_2467391_2468113, NZ_CP004372_1_1894464_1893451

Subsystem: inosine-5'-phosphate biosynthesis III